Cardiolipin Biosynthesis CL(8:0/16:0/16:0/a-25:0) (SMP0234385)

Organism: Homo sapiens
Category: Metabolite Pathway / Metabolic

Summary
Cardiolipin (CL) is an important component of the inner mitochondrial membrane where it constitutes about 20% of the total lipid composition. It is essential for the optimal function of numerous enzymes that are involved in mitochondrial energy metabolism (Wikipedia). Cardiolipin biosynthesis occurs mainly in the mitochondria, but there also exists an alternative synthesis route for CDP-diacylglycerol that takes place in the endoplasmic reticulum. This second route may supplement this pathway. All membrane-localized enzymes are coloured dark green in the image. First, dihydroxyacetone phosphate (or glycerone phosphate) from glycolysis is used by the cytosolic enzyme glycerol-3-phosphate dehydrogenase [NAD(+)] to synthesize sn-glycerol 3-phosphate. Second, the mitochondrial outer membrane enzyme glycerol-3-phosphate acyltransferase esterifies an acyl-group to the sn-1 position of sn-glycerol 3-phosphate to form 1-acyl-sn-glycerol 3-phosphate (lysophosphatidic acid or LPA). Third, the enzyme 1-acyl-sn-glycerol-3-phosphate acyltransferase converts LPA into phosphatidic acid (PA or 1,2-diacyl-sn-glycerol 3-phosphate) by esterifying an acyl-group to the sn-2 position of the glycerol backbone. PA is then transferred to the inner mitochondrial membrane to continue cardiolipin synthesis. Fourth, magnesium-dependent phosphatidate cytidylyltransferase catalyzes the conversion of PA into CDP-diacylglycerol. Fifth, CDP-diacylglycerol--glycerol-3-phosphate 3-phosphatidyltransferase synthesizes phosphatidylglycerophosphate (PGP). Sixth, phosphatidylglycerophosphatase and protein-tyrosine phosphatase dephosphorylates PGP to form phosphatidylglycerol (PG). Last, cardiolipin synthase catalyzes the synthesis of cardiolipin by transferring a phosphatidyl group from a second CDP-diacylglycerol to PG. It requires a divalent metal cation cofactor.

Reactions among these elements
1. Dihydroxyacetone phosphate + NADH => Glycerol 3-phosphate + NAD; catalysed by Glycerol-3-phosphate dehydrogenase [NAD(+)], cytoplasmic (GPD1)
2. Octanoyl-CoA + Glycerol 3-phosphate => Coenzyme A + LysoPA(8:0/0:0); catalysed by Glycerol-3-phosphate acyltransferase (GPAM)

Proteins
Glycerol-3-phosphate dehydrogenase [NAD(+)], cytoplasmic (GPD1, P21695); 1-Acyl-sn-glycerol-3-phosphate acyltransferase epsilon (AGPAT5, Q9NUQ2); Phosphatidate cytidylyltransferase 2 (CDS2, O95674); CDP-diacylglycerol--glycerol-3-phosphate 3-phosphatidyltransferase, mitochondrial (PGS1, Q32NB8); Phosphatidylglycerophosphatase and protein-tyrosine phosphatase 1 (PTPMT1, Q8WUK0); Cardiolipin synthase (CRLS1, Q9UJA2); Glycerol-3-phosphate acyltransferase

Genes in the diagram
GPAM

Metabolites
Coenzyme A; Cytidine monophosphate; Cytidine triphosphate; Dihydroxyacetone phosphate; Glycerol 3-phosphate; Hydrogen Ion; LysoPA(8:0/0:0); NAD; NADH; Octanoyl-CoA; PA(8:0/16:0); PG(16:0/16:0); Phosphate; Pyrophosphate; Water

References
PMID 16678169, PMID 21173190, PMID 22409430, PMID 16460752, PMID 24549054, PMID 7772607, PMID 14702039, PMID 17974005